One subsystem of AGORA2 Helicobacter pylori Hp P 23, a genome-scale metabolic model of Helicobacter pylori Hp P 23, version 2.01: 5 reactions and 8 genes.
Reactions are grouped by the subsystem they have in other AGORA2 strains.

1. hydroxyethylthiazole kinase, EC 2.7.1.50
   4-Methyl-5-(2-hydroxyethyl)-thiazole + ATP -> 4-Methyl-5-(2-phosphoethyl)-thiazole + ADP + H+  (cytoplasm)
   Genes: AYS43_RS05785 or WP_001901496.1
   MetaNetX MNXR2946

2. hydroxymethylpyrimidine kinase (ATP), EC 2.7.1.49
   4-Amino-5-hydroxymethyl-2-methylpyrimidine + ATP -> 4-Amino-2-methyl-5-phosphomethylpyrimidine + ADP + H+  (cytoplasm)
   Genes: AYS43_RS05780
   MetaNetX MNXR2985

3. phosphomethylpyrimidine kinase, EC 2.7.4.7
   4-Amino-2-methyl-5-phosphomethylpyrimidine + ATP -> 2-Methyl-4-amino-5-hydroxymethylpyrimidine diphosphate + ADP  (cytoplasm)
   Genes: AYS43_RS05780
   MetaNetX MNXR69768

4. thiazole phosphate synthesis
   ATP + L-cysteine + 1-deoxy-D-xylulose 5-phosphate + L-tyrosine -> 4-Hydroxy-benzyl alcohol + 4-Methyl-5-(2-phosphoethyl)-thiazole + L-alanine + AMP + CO2 + H2O + H+ + Diphosphate  (cytoplasm)
   Genes: unknown genes and AYS43_RS05620 and unknown gene and (AYS43_RS02940 or AYS43_RS02050 or WP_001147650.1)
   MetaNetX MNXR69971

5. Thiamin Pyrophosphokinase (Ec 2.7.6.2)
   ATP + Thiamin -> AMP + H+ + Thiamine diphosphate  (cytoplasm)
   Genes: AYS43_RS07760
   KEGG R00619; MetaNetX MNXR104886

Genes: AYS43_RS05785, WP_001901496.1, AYS43_RS05780, AYS43_RS05620, AYS43_RS02940, AYS43_RS02050, WP_001147650.1, AYS43_RS07760

Subsystem: Thiamine metabolism